1261058.4 (emmamglass/Gardnerella_Pangenome): Galactose metabolism
Organism: Gardnerella vaginalis JCP7276
16 reactions and 15 genes.
The model file names no subsystems; reactions are grouped by the subsystem or pathway that their identifiers have in BiGG, VMH, KEGG or MetaCyc, so a group may be only a fragment of its pathway.
The model names genes by KEGG entries, such as erm:EYR00_14535. These are probably homologs, not this organism's own genes.

reaction | equation | compartment | EC | gene rule | PMID
Protein-N(pai)-phosphohistidine:sugar N(pai)-phosphotransferase | beta-Lactose + Protein N-pros-phosphohistidine ⇌ Lactose-6-phosphate + Protein histidine | cytosol | 2.7.1.69 | erm:EYR00_14535 | -
Galactan Galactohydrolase | H2O → beta D-Galactose | cytosol | 3.2.1.145, 3.2.1.23 | gvh:HMPREF9231_1385 or arh:AHiyo8_44430 or alus:STSP2_02529 | -
Lactose galactohydrolase | H2O + beta-Lactose ⇌ ALPHA-D-GLUCOSE + beta D-Galactose | cytosol | 3.2.1.108 | gvh:HMPREF9231_1385 or alus:STSP2_02529 | -
Sucrose Alpha-Glucohydrolase | Sucrose + H2O ⇌ D-Fructose + ALPHA-D-GLUCOSE | cytosol | 3.2.1.10, 3.2.1.20, 3.2.1.26 | bfr:BF1397 or gvh:HMPREF9231_0082 or ane:AN27039_2097 | -
Melibiose Galactohydrolase | Melibiose + H2O ⇌ alpha-D-Galactose + ALPHA-D-GLUCOSE | cytosol | 3.2.1.22 | bcor:BCOR_0138 | -
R06070 | Melitose + H2O ⇌ Sucrose + alpha-D-Galactose | cytosol | 3.2.1.-, 3.2.1.22 | bcor:BCOR_0138 | -
R03634 | Stachyose + H2O ⇌ Melitose + alpha-D-Galactose | cytosol | 3.2.1.22 | bcor:BCOR_0138 | -
4-epimerase | UDP-glucose ⇌ UDP-galactose | cytosol | 5.1.3.2 | gvh:HMPREF9231_0364 or con:TQ29_09885 | -
UDP-D-galactopyranose furanomutase | UDP-galactose ⇌ UDP-D-galacto-1,4-furanose | cytosol | 5.4.99.9 | gvg:HMPREF0421_20414 or lacy:A4V08_23345 | -
UDPglucose:alpha-D-galactose-1-phosphate uridylyltransferase | UDP-glucose + D-Galactose 1-phosphate ⇌ UDP-galactose + Glucose-1-phosphate | cytosol | 2.7.7.12 | gvg:HMPREF0421_21097 or gvg:HMPREF0421_21183 | -
Manninotriose Galactohydrolase | Manninotriose + H2O ⇌ Galactose + Melibiose | cytosol | 3.2.1.22 | bcor:BCOR_0138 | -
ATP:D-galactose 1-phosphotransferase | Galactose + ATP ⇌ D-Galactose 1-phosphate + ADP + H+ | cytosol | 2.7.1.6 | gvg:HMPREF0421_21182 | -
Galactosylglycerol Galactohydrolase | Galactosylglycerol + H2O ⇌ Glycerol + Galactose | cytosol | 3.2.1.22 | bcor:BCOR_0138 | -
Melibiitol Galactohydrolase | Melibiitol + H2O ⇌ Sorbitol + Galactose | cytosol | 3.2.1.22 | bcor:BCOR_0138 | -
Epimelibiose Galactohydrolase | Epimelibiose + H2O ⇌ D-Mannose + Galactose | cytosol | 3.2.1.22 | bcor:BCOR_0138 | -
3-O-Alpha-D-Galactosyl-1D-Myo-Inositol Galactohydrolase | Galactinol + H2O ⇌ Galactose + L-Inositol | cytosol | 3.2.1.22 | bcor:BCOR_0138 | -

Genes: erm:EYR00_14535, gvg:HMPREF0421_21182, gvh:HMPREF9231_1385, arh:AHiyo8_44430, alus:STSP2_02529, bfr:BF1397, gvh:HMPREF9231_0082, ane:AN27039_2097, gvh:HMPREF9231_0364, con:TQ29_09885, bcor:BCOR_0138, gvg:HMPREF0421_20414, lacy:A4V08_23345, gvg:HMPREF0421_21097, gvg:HMPREF0421_21183